One subsystem of GCF_902166105.1 (pascalaldo/bigg_models_data), a genome-scale metabolic model of an organism or community that the file does not name: 5 reactions and 4 genes.
The model file names no subsystems; reactions are grouped by the subsystem or pathway that their identifiers have in BiGG, VMH, KEGG or MetaCyc, so a group may be only a fragment of its pathway.

1. 1,3-propanediol dehydrogenase, EC 1.1.1.202
   3-Hydroxypropanal + H+ + NADH <-> 1,3-Propanediol + NAD+  (cytosol)
   Genes: CLOINNGCF_902166105_10460
   Rhea 23188, 23189; KEGG R03119; MetaNetX MNXR94691

2. Inositol 2-dehydrogenase, EC 1.1.1.18
   Myo-Inositol + NAD+ -> 2-Inosose + H+ + NADH  (cytosol)
   Genes: CLOINNGCF_902166105_11920
   Rhea 16949, 16950; KEGG R01183; MetaNetX MNXR100842

3. 3-oxoacid CoA-transferase (Succinyl-CoA: acetoacetate), EC 2.8.3.5
   Acetoacetate + Succinyl-CoA <-> Acetoacetyl-CoA + Succinate  (cytosol)
   Rhea 25480, 25481; KEGG R00410; MetaNetX MNXR102148

4. Fumarate reductase / succinate dehydrogenase (irreversible) (periplasmic, membrane potential dissipating)
   2 H+ [periplasm] + Menaquinone 8 [cytosol] + Succinate [cytosol] -> Fumarate [cytosol] + 2 H+ [cytosol] + Menaquinol 8 [cytosol]
   Genes: CLOINNGCF_902166105_18600
   MetaNetX MNXR99638

5. Pyruvate,phosphate dikinase., EC 2.7.9.1
   ATP + Phosphate + Pyruvate -> AMP + H+ + Phosphoenolpyruvate + Diphosphate  (cytosol)
   Genes: CLOINNGCF_902166105_07750
   Rhea 10756, 10757; KEGG R00206; MetaNetX MNXR103107

Subsystem: Central Metabolism